NausubeliERTm2 (maureencarey/paradigm): Nitrogen metabolism
Organism: an organism or community that the file does not name
4 reactions and 2 genes.
The model file names no subsystems; reactions are grouped by the subsystem or pathway that their identifiers have in BiGG, VMH, KEGG or MetaCyc, so a group may be only a fragment of its pathway.

reaction | equation | compartment | EC | gene rule | PMID
NITR: Nitrate reductase (NADH) | H+ + Nicotinamide adenine dinucleotide - reduced + Nitrate -> H2O + Nicotinamide adenine dinucleotide + Nitrite | cytoplasm | 1.7.1.2, 1.7.1.1 | NERG_00189-t26_1-p1 | -
UREASE: Urea carboxylase | ATP + Bicarbonate + Urea -> ADP + Allophanate + H+ + Phosphate | cytoplasm | 6.3.4.6 | NERG_02227-t26_1-p1 | -
ALPHNH: Allophanate hydrolase | Allophanate + H2O + 3 H+ -> 2 CO2 + 2 Ammonium | cytoplasm | 3.5.1.54 | NERG_02227-t26_1-p1 | -
UGLYCH: Ureidoglycolate hydrolase | H2O + 2 H+ + (-)-Ureidoglycolate -> CO2 + Glyoxylate + 2 Ammonium | cytoplasm | 3.5.3.19, 3.5.1.116 | - | -